# Folate biosynthesis - Klebsiella oxytoca CAV1374
KEGG pathway koc00790
Organism: Klebsiella oxytoca CAV1374 (Prokaryotes > Bacteria > Enterobacteria > Klebsiella)
The steps and any description are KEGG's general ones. This genome's genes are matched to them by orthology.
Class: Metabolism > Metabolism of cofactors and vitamins

## Tetrahydrofolate biosynthesis, GTP => THF (module M00126, complete in this genome)
Step 1: GTP => Formamidopyrimidine nucleoside triphosphate. GTP + H2O <=> Formamidopyrimidine nucleoside triphosphate (R00428, EC 3.5.4.16). Catalysed by GTP cyclohydrolase IA: folE (AB185_16235).
Step 2: Formamidopyrimidine nucleoside triphosphate => 2,5-Diaminopyrimidine nucleoside triphosphate. Formamidopyrimidine nucleoside triphosphate + H2O <=> 2,5-Diaminopyrimidine nucleoside triphosphate + Formate (R05046, EC 3.5.4.16). Catalysed by GTP cyclohydrolase IA: folE.
Step 3: 2,5-Diaminopyrimidine nucleoside triphosphate <=> 2,5-Diamino-6-(5'-triphosphoryl-3',4'-trihydroxy-2'-oxopentyl)-amino-4-oxopyrimidine (R05048, EC 3.5.4.16). Catalysed by GTP cyclohydrolase IA: folE.
Step 4: 2,5-Diamino-6-(5'-triphosphoryl-3',4'-trihydroxy-2'-oxopentyl)-amino-4-oxopyrimidine => 7,8-Dihydroneopterin 3'-triphosphate. 7,8-Dihydroneopterin 3'-triphosphate + H2O <=> 2,5-Diamino-6-(5'-triphosphoryl-3',4'-trihydroxy-2'-oxopentyl)-amino-4-oxopyrimidine (R04639, EC 3.5.4.16). Catalysed by GTP cyclohydrolase IA: folE.
Step 5: 7,8-Dihydroneopterin 3'-triphosphate => Dihydroneopterin phosphate. 7,8-Dihydroneopterin 3'-triphosphate + H2O <=> Dihydroneopterin phosphate + Diphosphate (R04638, EC 3.6.1.67). Catalysed by dihydroneopterin triphosphate diphosphatase: nudB (AB185_17925).
Step 6: Dihydroneopterin phosphate => 7,8-Dihydroneopterin. Reaction R04621. No gene is listed for this step.
* Alternative to steps 5-6: 7,8-Dihydroneopterin 3'-triphosphate => 7,8-Dihydroneopterin. 7,8-Dihydroneopterin 3'-triphosphate + 3 H2O <=> 7,8-Dihydroneopterin + 3 Orthophosphate (R04620, EC 3.1.3.1). Catalysed by alkaline phosphatase: AB185_29890.
Step 7: 7,8-Dihydroneopterin => 6-(Hydroxymethyl)-7,8-dihydropterin. 7,8-Dihydroneopterin <=> Glycolaldehyde + 6-(Hydroxymethyl)-7,8-dihydropterin (R03504, EC 4.1.2.25). Catalysed by 7,8-dihydroneopterin aldolase/epimerase/oxygenase: folB (AB185_10715).
Step 8: 6-(Hydroxymethyl)-7,8-dihydropterin => 6-Hydroxymethyl-7,8-dihydropterin diphosphate. ATP + 6-(Hydroxymethyl)-7,8-dihydropterin <=> AMP + 6-Hydroxymethyl-7,8-dihydropterin diphosphate (R03503, EC 2.7.6.3). Catalysed by 2-amino-4-hydroxy-6-hydroxymethyldihydropteridine diphosphokinase: AB185_31220.
Step 9: From the product of step 7: 6-(Hydroxymethyl)-7,8-dihydropterin => Dihydropteroate. 6-(Hydroxymethyl)-7,8-dihydropterin + 4-Aminobenzoate <=> Dihydropteroate + H2O (R03066, EC 2.5.1.15). Catalysed by dihydropteroate synthase: folP (AB185_10095); dihydropteroate synthase type 1: AB185_03270, AB185_01240, AB185_02730, AB185_00185.
Step 10: From the product of step 8: 6-Hydroxymethyl-7,8-dihydropterin diphosphate => Dihydropteroate. 6-Hydroxymethyl-7,8-dihydropterin diphosphate + 4-Aminobenzoate <=> Diphosphate + Dihydropteroate (R03067, EC 2.5.1.15). Catalysed by dihydropteroate synthase: folP; dihydropteroate synthase type 1: AB185_03270, AB185_01240, AB185_02730, AB185_00185.
Step 11: Dihydropteroate => Dihydrofolate. ATP + Dihydropteroate + L-Glutamate <=> ADP + Orthophosphate + Dihydrofolate (R02237, EC 6.3.2.12, 6.3.2.17). Catalysed by dihydrofolate synthase / folylpolyglutamate synthase: AB185_15550.
Step 12: Dihydrofolate <=> Tetrahydrofolate. Tetrahydrofolate + NAD+ <=> Dihydrofolate + NADH + H+ (R00936, EC 1.5.1.3). Catalysed by dihydrofolate reductase: folA (AB185_31765); dihydromonapterin reductase / dihydrofolate reductase: AB185_20015; dihydrofolate reductase (trimethoprim resistance protein): AB185_00165. Alternatively: Tetrahydrofolate + NADP+ <=> Dihydrofolate + NADPH + H+ (R00939, EC 1.5.1.3). Catalysed by dihydrofolate reductase: folA; dihydromonapterin reductase / dihydrofolate reductase: AB185_20015; dihydrofolate reductase (trimethoprim resistance protein): AB185_00165.

## PreQ1 biosynthesis, GTP => 7-Aminomethyl-7-deazaguanine (module M00988, complete in this genome)
Step 1: GTP => Formamidopyrimidine nucleoside triphosphate. Reaction R00428 (folE), as in step 1 of module M00126.
Step 2: Formamidopyrimidine nucleoside triphosphate => 2,5-Diaminopyrimidine nucleoside triphosphate. Reaction R05046 (folE), as in step 2 of module M00126.
Step 3: 2,5-Diaminopyrimidine nucleoside triphosphate => 2,5-Diamino-6-(5'-triphosphoryl-3',4'-trihydroxy-2'-oxopentyl)-amino-4-oxopyrimidine. Reaction R05048 (folE), as in step 3 of module M00126.
Step 4: 2,5-Diamino-6-(5'-triphosphoryl-3',4'-trihydroxy-2'-oxopentyl)-amino-4-oxopyrimidine => 7,8-Dihydroneopterin 3'-triphosphate. Reaction R04639 (folE), as in step 4 of module M00126.
Step 5: 7,8-Dihydroneopterin 3'-triphosphate => 6-Carboxy-5,6,7,8-tetrahydropterin. 7,8-Dihydroneopterin 3'-triphosphate + H2O <=> 6-Carboxy-5,6,7,8-tetrahydropterin + Acetaldehyde + Triphosphate (R09959, EC 4.1.2.50). Catalysed by 6-pyruvoyltetrahydropterin/6-carboxytetrahydropterin synthase: AB185_12840.
Step 6: 6-Carboxy-5,6,7,8-tetrahydropterin => 7-Carboxy-7-carbaguanine. 6-Carboxy-5,6,7,8-tetrahydropterin <=> 7-Carboxy-7-carbaguanine + Ammonia (R10002, EC 4.3.99.3). Catalysed by 7-carboxy-7-deazaguanine synthase: AB185_12835.
Step 7: 7-Carboxy-7-carbaguanine => 7-Cyano-7-carbaguanine. 2 ATP + Ammonia + 7-Carboxy-7-carbaguanine <=> 2 AMP + 2 Diphosphate + 7-Cyano-7-carbaguanine (R09978, EC 6.3.4.20). Catalysed by 7-cyano-7-deazaguanine synthase: AB185_29485.
Step 8: 7-Cyano-7-carbaguanine => 7-Aminomethyl-7-carbaguanine. 7-Aminomethyl-7-carbaguanine + 2 NADP+ <=> 7-Cyano-7-carbaguanine + 2 NADPH + 2 H+ (R07605, EC 1.7.1.13). Catalysed by 7-cyano-7-deazaguanine reductase: queF (AB185_12745).

## Molybdenum cofactor biosynthesis, GTP => molybdenum cofactor (module M00880, complete in this genome)
Step 1: GTP => (8S)-3',8-Cyclo-7,8-dihydroguanosine 5'-triphosphate. GTP + S-Adenosyl-L-methionine + Reduced acceptor <=> (8S)-3',8-Cyclo-7,8-dihydroguanosine 5'-triphosphate + 5'-Deoxyadenosine + L-Methionine + Acceptor (R09394, EC 4.1.99.22). Catalysed by GTP 3',8-cyclase: moaA (AB185_27175).
Step 2: (8S)-3',8-Cyclo-7,8-dihydroguanosine 5'-triphosphate => Precursor Z. (8S)-3',8-Cyclo-7,8-dihydroguanosine 5'-triphosphate + H2O <=> Precursor Z + Diphosphate (R11372, EC 4.6.1.17). Catalysed by cyclic pyranopterin monophosphate synthase: moaC (AB185_27165).
Step 3: Precursor Z => Molybdopterin. Precursor Z + 2 Thiocarboxy-[sulfur-carrier protein] <=> Molybdopterin + 2 Sulfur-carrier protein (R09395, EC 2.8.1.12). Catalysed by molybdopterin synthase catalytic subunit: moaE (AB185_27155).
Step 4: Molybdopterin => Adenylated molybdopterin. ATP + Molybdopterin <=> Diphosphate + Adenylated molybdopterin (R09726, EC 2.7.7.75). Catalysed by molybdopterin adenylyltransferase: AB185_27170; molybdopterin adenylyltransferase: mogA (AB185_32015).
Step 5: Adenylated molybdopterin => Molybdoenzyme molybdenum cofactor. Adenylated molybdopterin + Molybdate <=> Molybdoenzyme molybdenum cofactor + AMP + H2O (R09735, EC 2.10.1.1). Catalysed by molybdopterin molybdotransferase: AB185_26890.

## Further reactions
* GTP => 2,5-Diamino-6-(5-phospho-D-ribosylamino)pyrimidin-4(3H)-one. GTP + 4 H2O <=> Formate + 2,5-Diamino-6-(5-phospho-D-ribosylamino)pyrimidin-4(3H)-one + 2 Orthophosphate (R00425, EC 3.5.4.25). Catalysed by GTP cyclohydrolase II: ribA (AB185_23775).
* 7,8-Dihydroneopterin 3'-triphosphate => 6-Pyruvoyltetrahydropterin. 7,8-Dihydroneopterin 3'-triphosphate <=> 6-Pyruvoyltetrahydropterin + Triphosphate (R04286, EC 4.2.3.12). Catalysed by 6-pyruvoyltetrahydropterin/6-carboxytetrahydropterin synthase: AB185_12840.
* 7,8-Dihydroneopterin 3'-triphosphate <=> 7,8-Dihydromonapterin 3'-triphosphate (R11082, EC 5.1.99.7). Catalysed by D-erythro-7,8-dihydroneopterin triphosphate epimerase: folX (AB185_15620).
* 7,8-Dihydroneopterin => 7,8-Dihydroxanthopterin. 7,8-Dihydroneopterin + Oxygen <=> 7,8-Dihydroxanthopterin + Formate + Glycolaldehyde (R11037, EC 1.13.11.81). Catalysed by 7,8-dihydroneopterin aldolase/epimerase/oxygenase: folB.
* 7,8-Dihydroneopterin <=> 7,8-Dihydromonapterin (R11073, EC 5.1.99.8). Catalysed by 7,8-dihydroneopterin aldolase/epimerase/oxygenase: folB.
* 7,8-Dihydromonapterin => 5,6,7,8-Tetrahydromonapterin. 5,6,7,8-Tetrahydromonapterin + NADP+ <=> 7,8-Dihydromonapterin + NADPH + H+ (R11019, EC 1.5.1.50). Catalysed by dihydromonapterin reductase / dihydrofolate reductase: AB185_20015.
* 4-(beta-D-Ribofuranosyl)aniline 5'-phosphate + 6-Hydroxymethyl-7,8-dihydropterin diphosphate => N-[(7,8-Dihydropterin-6-yl)methyl]-4-(beta-D-ribofuranosyl)aniline 5'-phosphate. 6-Hydroxymethyl-7,8-dihydropterin diphosphate + 4-(beta-D-Ribofuranosyl)aniline 5'-phosphate <=> N-[(7,8-Dihydropterin-6-yl)methyl]-4-(beta-D-ribofuranosyl)aniline 5'-phosphate + Diphosphate (R10339, EC 2.5.1.105). Catalysed by 7,8-dihydropterin-6-yl-methyl-4-(beta-D-ribofuranosyl)aminobenzene 5'-phosphate synthase: AB185_20625.
* Dihydrofolate <=> Folate. Dihydrofolate + NAD+ <=> Folate + NADH + H+ (R02235, EC 1.5.1.3). Catalysed by dihydrofolate reductase: folA; dihydrofolate reductase (trimethoprim resistance protein): AB185_00165.
* Folate => Tetrahydrofolate. Tetrahydrofolate + 2 NAD+ <=> Folate + 2 NADH + 2 H+ (R00937, EC 1.5.1.3). Catalysed by dihydrofolate reductase: folA; dihydrofolate reductase (trimethoprim resistance protein): AB185_00165.
* Tetrahydrofolate <=> THF-L-glutamate. ATP + Tetrahydrofolate + L-Glutamate <=> ADP + Orthophosphate + THF-L-glutamate (R00942, EC 6.3.2.17). Catalysed by dihydrofolate synthase / folylpolyglutamate synthase: AB185_15550.
* Folate => Tetrahydrofolate. Tetrahydrofolate + 2 NADP+ <=> Folate + 2 NADPH + 2 H+ (R00940, EC 1.5.1.3). Catalysed by dihydrofolate reductase: folA; dihydrofolate reductase (trimethoprim resistance protein): AB185_00165.
* Dihydrofolate <=> Folate. Dihydrofolate + NADP+ <=> Folate + NADPH + H+ (R02236, EC 1.5.1.3). Catalysed by dihydrofolate reductase: folA; dihydrofolate reductase (trimethoprim resistance protein): AB185_00165.
* 7,8-Dihydrobiopterin => Tetrahydrobiopterin. Tetrahydrobiopterin + NADP+ <=> 7,8-Dihydrobiopterin + NADPH + H+ (R11765, EC 1.5.1.3). Catalysed by dihydrofolate reductase: folA.
* Molybdoenzyme molybdenum cofactor => Guanylyl molybdenum cofactor. Molybdoenzyme molybdenum cofactor + GTP <=> Guanylyl molybdenum cofactor + Diphosphate (R11581, EC 2.7.7.77). Catalysed by molybdenum cofactor guanylyltransferase: mobA (AB185_06990).
* Molybdoenzyme molybdenum cofactor => Cytidylyl molybdenum cofactor. Molybdoenzyme molybdenum cofactor + CTP <=> Cytidylyl molybdenum cofactor + Diphosphate (R11582, EC 2.7.7.76). Catalysed by molybdenum cofactor cytidylyltransferase: AB185_18535.
* Chorismate => 4-Amino-4-deoxychorismate. Chorismate + L-Glutamine <=> 4-Amino-4-deoxychorismate + L-Glutamate (R01716, EC 2.6.1.85). Catalysed by para-aminobenzoate synthetase component II: AB185_09230; para-aminobenzoate synthetase component I: pabB (AB185_18220).
* 4-Amino-4-deoxychorismate => 4-Aminobenzoate. 4-Amino-4-deoxychorismate <=> 4-Aminobenzoate + Pyruvate (R05553, EC 4.1.3.38). Catalysed by 4-amino-4-deoxychorismate lyase: AB185_24820.
* THF-polyglutamate <=> THF-polyglutamate. ATP + THF-polyglutamate(n) + L-Glutamate <=> ADP + Orthophosphate + THF-polyglutamate(n+1) (R04241, EC 6.3.2.17). Catalysed by dihydrofolate synthase / folylpolyglutamate synthase: AB185_15550.

## Modules complete in this genome
* Tetrahydrofolate biosynthesis, GTP => THF (M00126)
* Molybdenum cofactor biosynthesis, GTP => molybdenum cofactor (M00880)
* PreQ1 biosynthesis, GTP => 7-Aminomethyl-7-deazaguanine (M00988)
